mevalonate pathway I in an organism or community that the file does not name
Subsystem of ecoli_k12_genome (kshitijtandon/fisabio-gapseq-workshop), a genome-scale metabolic model of an organism or community that the file does not name. It holds 4 reactions and 6 genes.

reaction | equation | compartment | EC | gene rule | PMID
Acetyl-CoA:acetyl-CoA C-acetyltransferase | 2 Acetyl-CoA <-> CoA + Acetoacetyl-CoA | cytosol | 2.3.1.16, 2.3.1.9 | NP_415915.1 or NP_416728.1 or NP_416844.1 or NP_417321.2 or YP_026272.1 | -
Isopentenyl-diphosphate delta3-delta2-isomerase | Isopentenyldiphosphate <-> DMAPP | cytosol | 5.3.3.2 | NP_417365.1 | -
butanoyl-CoA:acetyl-CoA C-butanoyltransferase | Acetyl-CoA + Butyryl-CoA <-> CoA + 3-Oxohexanoyl-CoA | cytosol | 2.3.1.16, 2.3.1.9 | NP_415915.1 or NP_416728.1 or NP_416844.1 or NP_417321.2 or YP_026272.1 | -
Isopentenyl phosphate isomerase | Isopentenyl phosphate <-> DMAP | cytosol | 5.3.3.2 | NP_417365.1 | -